Vitamin B12 metabolism in Bacteroides sp 14 A
Subsystem of AGORA2 Bacteroides sp 14 A, a genome-scale metabolic model of Bacteroides sp 14 A, version 2.01. It holds 21 reactions and 12 genes.

reaction | equation | compartment | EC | gene rule | PMID
adenosylcobyric acid synthase (glutamine-hydrolysing) | Adenosyl cobyrinate diamide + 4 ATP + 4 L-glutamine + 4 Water => adenosyl-cobyric acid + 4 ADP + 4 L-glutamate + 4 proton + 4 hydrogenphosphate | cytosol | 6.3.5.10 | K429_RS0125130 | -
adenosylcobinamide-phosphate synthase | adenosyl-cobyric acid + 1-Aminopropan-2-ol + ATP => Adenosyl cobinamide + ADP + proton + hydrogenphosphate | cytosol | 6.3.1.10 | K429_RS0125140 | -
Adenosyl cobinamide kinase | Adenosyl cobinamide + ATP => Adenosyl cobinamide phosphate + ADP + proton | cytosol | 2.7.1.156 | K429_RS0125170 | -
Adenosyl cobinamide phosphate guanyltransferase | Adenosyl cobinamide phosphate + GTP + proton => Adenosine-GDP-cobinamide + Diphosphate | cytosol | 2.7.1.156 | K429_RS0125170 | -
Adenosylcobalamin 5-phosphate synthase | Adenosine-GDP-cobinamide + N1-(alpha-D-ribosyl)-5,6-dimethylbenzimidazole => Adenosylcobalamin + GMP + proton | cytosol | 3.1.3.73 | K429_RS0125160 | -
Adenosyl cobinamide kinase (GTP) | Adenosyl cobinamide + GTP => Adenosyl cobinamide phosphate + GDP + proton | cytosol | 2.7.1.156 | K429_RS0125170 | -
Cobinamide adenyltransferase | ATP + Cobinamide + proton <=> Adenosyl cobinamide + triphosphate(5-) | cytosol | 2.5.1.17 | - | -
adenosylcobinamide-phosphate synthase | adenosyl-cobyric acid + D-1-Aminopropan-2-ol O-phosphate + ATP => Adenosyl cobinamide phosphate + ADP + proton + hydrogenphosphate | cytosol | 6.3.1.10 | K429_RS0125140 | -
precorrin-8X methylmutase | cobalt-precorrin 8 <=> Cobyrinate | cytosol | 5.4.1.2 | K429_RS0125000 | -
Oxygen Independent coproporphyrinogen-III oxidase | 2 S-Adenosyl-L-methionine + Coproporphyrinogen III => 2 Carbon dioxide + 2 5-Deoxyadenosine + 2 L-methionine + Protoporphyrinogen IX | cytosol | 1.3.99.22 | - | -
precorrin-3B C17-methyltransferase | S-Adenosyl-L-methionine + Precorrin 3B => S-Adenosyl-L-homocysteine + 3 proton + Precorrin 4 | cytosol | 2.1.1.131 | K429_RS0125000 | -
precorrin-4 C11-methyltransferase | S-Adenosyl-L-methionine + Precorrin 4 => S-Adenosyl-L-homocysteine + proton + Precorrin 5 | cytosol | 2.1.1.133 | K429_RS0124990 | -
precorrin-2 C20-methyltransferase | S-Adenosyl-L-methionine + dihydrosirohydrochlorin => S-Adenosyl-L-homocysteine + proton + Precorrin 3 A | cytosol | 2.1.1.130 | K429_RS0124915 | -
precorrin-8X methylmutase | proton + Precorrin 8 => Hydrogenobyrinate | cytosol | 5.4.1.2 | K429_RS0125000 | -
alpha-ribazole 5-phosphate phosphatase | N1-(5-Phospho-alpha-D-ribosyl)-5,6-dimethylbenzimidazole + Water => hydrogenphosphate + N1-(alpha-D-ribosyl)-5,6-dimethylbenzimidazole | cytosol | 3.1.3.- | K429_RS0125155 | -
sirohydrochlorin cobaltochelatase, irreversible | Co2+ + sirohydrochlorin => cobalt-precorrin 2 + proton | cytosol | 4.99.1.3 | K429_RS0125040 or K429_RS0125005 or K429_RS0125065 | -
precorrin-2 C20-methyltransferase | S-Adenosyl-L-methionine + cobalt-precorrin 2 => S-Adenosyl-L-homocysteine + cobalt-precorrin 3 + proton | cytosol | 2.1.1.130 | K429_RS0124915 | -
precorrin-3B C17-methyltransferase | S-Adenosyl-L-methionine + cobalt-precorrin 3 => S-Adenosyl-L-homocysteine + cobalt-precorrin 4 | cytosol | 2.1.1.131 | K429_RS0125000 | -
precorrin-4 C11-methyltransferase | S-Adenosyl-L-methionine + cobalt-precorrin 4 => S-Adenosyl-L-homocysteine + cobalt-precorrin 5 + proton | cytosol | 2.1.1.133 | K429_RS0124990 | -
sirohydrochlorin ferrochelatase | Fe2+ + sirohydrochlorin => 3 proton + Siroheme | cytosol | 2.1.1.107, 1.3.1.76, 4.99.1.4 | K429_RS0125040 | -
threonine-phosphate decarboxylase | proton + L-Threonine O-3-phosphate => D-1-Aminopropan-2-ol O-phosphate + Carbon dioxide | cytosol | 4.1.1.81 | K429_RS0125135 | -

Genes: K429_RS0125170, K429_RS0125140, K429_RS0125130, K429_RS0125160, K429_RS0124915, K429_RS0125000, K429_RS0124990, K429_RS0125155, K429_RS0125040, K429_RS0125005, K429_RS0125065, K429_RS0125135